Glycine, serine and threonine metabolism in Deinococcus proteolyticus (strain ATCC 35074 / DSM 20540 / JCM 6276 / NBRC 101906 / NCIMB 13154 / VKM Ac-1939 / CCM 2703)
Subsystem of Path2Models BMID000000141301, a genome-scale metabolic model of Deinococcus proteolyticus (strain ATCC 35074 / DSM 20540 / JCM 6276 / NBRC 101906 / NCIMB 13154 / VKM Ac-1939 / CCM 2703). It holds 28 reactions and 51 genes.
The model assigns no subsystems; reactions are grouped by the KEGG pathway of their KEGG reaction, so a group may be only a fragment of its pathway. Arrows are two-way because the pipeline did not curate directions.

1. ATP:L-aspartate 4-phosphotransferase, EC 2.7.2.4
   ATP + L-aspartate(1-) ⇌ 4-phosphonato-L-aspartic acid(2-) + ADP  (intracellular)
   Genes: Deipr_0941 or MetaCyc_GCFA_969_MONOMER

2. L-Aspartate-4-semialdehyde:NADP+ oxidoreductase (phosphorylating), EC 1.2.1.11
   H(+) + 4-phosphonato-L-aspartic acid(2-) + NADPH ⇌ L-aspartate 4-semialdehyde + NADP(+) + phosphate  (intracellular)
   Genes: Deipr_0985 or MetaCyc_GCFA_1013_MONOMER

3. L-Homoserine:NAD+ oxidoreductase, EC 1.1.1.3
   H(+) + NADH(2-) + L-aspartate 4-semialdehyde ⇌ L-homoserine zwitterion + NAD(+)  (intracellular)
   Genes: Deipr_0766

4. ATP:L-homoserine O-phosphotransferase, EC 2.7.1.39
   H(+) + O-phosphonato-L-homoserine(2-) + ADP ⇌ ATP + L-homoserine zwitterion  (intracellular)
   Genes: Deipr_0155 or MetaCyc_GCFA_165_MONOMER

5. L-homoserine:NADP+ oxidoreductase, EC 1.1.1.3
   H(+) + L-aspartate 4-semialdehyde + NADPH ⇌ L-homoserine zwitterion + NADP(+)  (intracellular)
   Genes: Deipr_0766 or MetaCyc_GCFA_789_MONOMER

6. D-Glycerate:NADP+ 2-oxidoreductase, EC 1.1.1.79, 1.1.1.81, 1.1.1.92
   H(+) + 3-hydroxypyruvate + NADPH ⇌ D-glycerate + NADP(+)  (intracellular)

7. ATP:(R)-glycerate 3-phosphotransferase, EC 2.7.1.31
   H(+) + 3-phospho-D-glycerate + ADP ⇌ D-glycerate + ATP  (intracellular)
   Genes: Deipr_2522 or MetaCyc_GCFA_2579_MONOMER

8. ATP:(R)-glycerate 2-phosphotransferase, EC 2.7.1.165, 2.7.1.31
   H(+) + 2-phospho-D-glycerate + ADP ⇌ D-glycerate + ATP  (intracellular)
   Genes: MetaCyc_GCFA_743_MONOMER

9. 3-Phospho-D-glycerate:NAD+ 2-oxidoreductase, EC 1.1.1.95
   H(+) + NADH(2-) + 3-phospho-hydroxypyruvate ⇌ 3-phospho-D-glycerate + NAD(+)  (intracellular)
   Genes: Deipr_2555 or MetaCyc_GCFA_2612_MONOMER

10. 2-Phospho-D-glycerate 2,3-phosphomutase, EC 5.4.2.1, 5.4.2.4
   3-phospho-D-glycerate ⇌ 2-phospho-D-glycerate  (intracellular)
   Genes: Deipr_0135 or Deipr_0200 or Deipr_1145 or MetaCyc_GCFA_216_MONOMER or MetaCyc_GCFA_473_MONOMER or MetaCyc_GCFA_1175_MONOMER or MetaCyc_GCFA_1577_MONOMER or MetaCyc_GCFA_145_MONOMER

11. L-threonine:NAD+ oxidoreductase, EC 1.1.1.103
   2 H(+) + NADH(2-) + L-2-amino-3-oxobutanoate ⇌ L-threonine zwitterion + NAD(+)  (intracellular)
   Genes: Deipr_0611 or MetaCyc_GCFA_632_MONOMER

12. dihydrolipoylprotein:NAD+ oxidoreductase, EC 1.8.1.4
   H(+) + NADH(2-) + lipoylprotein ⇌ dihydrolipoylprotein + NAD(+)  (intracellular)
   Genes: Deipr_0027 or Deipr_2271

13. S-aminomethyldihydrolipoylprotein:(6S)-tetrahydrofolate aminomethyltransferase (ammonia-forming), EC 2.1.2.10
   NH4(+) + dihydrolipoylprotein + (6R)-5,10-methylenetetrahydrofolate ⇌ (6S)-5,6,7,8-tetrahydrofolate + S(8)-aminomethyldihydrolipoylprotein  (intracellular)
   Genes: Deipr_1956 or Deipr_1567

14. glycine:lipoylprotein oxidoreductase (decarboxylating and acceptor-aminomethylating), EC 1.4.4.2
   CO(2) + S(8)-aminomethyldihydrolipoylprotein ⇌ glycine + lipoylprotein  (intracellular)
   Genes: Deipr_1954

15. sarcosine:oxygen oxidoreductase (demethylating), EC 1.5.3.1
   H2O + sarcosine + dioxygen ⇌ hydrogen peroxide + glycine + formaldehyde  (intracellular)
   Genes: Deipr_2216

16. sarcosine:electron-transfer flavoprotein oxidoreductase (demethylating), EC 1.5.8.3
   H2O + Electron-transferring flavoprotein + sarcosine ⇌ a reduced electron-transfer flavoprotein + glycine + formaldehyde  (intracellular)
   Genes: Deipr_2216

17. 5,10-Methylenetetrahydrofolate:glycine hydroxymethyltransferase, EC 2.1.2.1
   (6R)-5,10-methylenetetrahydrofolate + H2O + glycine ⇌ L-serine + (6S)-5,6,7,8-tetrahydrofolate  (intracellular)
   Genes: Deipr_1567 or Deipr_1956 or MetaCyc_GCFA_1611_MONOMER

18. O-phospho-L-serine phosphohydrolase, EC 3.1.3.2, 3.1.3.26, 3.1.3.3, 3.1.3.8
   H2O + O-phospho-L-serine ⇌ L-serine + phosphate  (intracellular)
   Genes: Deipr_2557 or MetaCyc_GCFA_2614_MONOMER

19. L-serine ammonia-lyase, EC 4.2.1.13, 4.3.1.15, 4.3.1.17, 4.3.1.19
   NH4(+) + pyruvate ⇌ L-serine  (intracellular)
   Genes: Deipr_1828 or Deipr_1829 or Deipr_0367 or MetaCyc_GCFA_1878_MONOMER or MetaCyc_GCFA_1879_MONOMER

20. L-serine hydro-lyase [adding 1-C-(indol-3-yl)glycerol 3-phosphate; L-tryptophan and glyceraldehyde-3-phosphate-forming], EC 4.2.1.20
   H2O + D-glyceraldehyde 3-phosphate + L-tryptophan zwitterion ⇌ L-serine + (1S,2R)-1-C-(indol-3-yl)glycerol 3-phosphate(2-)  (intracellular)
   Genes: Deipr_2105 or Deipr_2106 or MetaCyc_GCFA_2162_MONOMER or MetaCyc_GCFA_2163_MONOMER

21. L-Serine:glyoxylate aminotransferase, EC 2.6.1.45
   L-serine + glyoxylate ⇌ glycine + 3-hydroxypyruvate  (intracellular)
   Genes: Deipr_1567

22. Acetyl-CoA:glycine C-acetyltransferase, EC 2.3.1.29, 2.3.1.37
   H(+) + CoA + L-2-amino-3-oxobutanoate ⇌ acetyl-CoA(4-) + glycine  (intracellular)
   Genes: Deipr_1996 or MetaCyc_GCFA_2053_MONOMER

23. p-cumic alcohol:NAD+ oxidoreductase, EC 1.2.1.3, 1.2.1.8
   H2O + betaine aldehyde + NAD(+) ⇌ 2 H(+) + NADH(2-) + betaine  (intracellular)
   Genes: MetaCyc_GCFA_2679_MONOMER

24. Trimethylaminoacetate:L-homosysteine S-methyltransferase, EC 2.1.1.5
   homocysteine zwitterion + betaine ⇌ N,N-dimethylglycine zwitterion + L-methionine zwitterion  (intracellular)
   Genes: Deipr_2277

25. L-threonine ammonia-lyase (2-oxobutanoate-forming), EC 4.3.1.19
   NH4(+) + 2-oxobutanoate ⇌ L-threonine zwitterion  (intracellular)
   Genes: Deipr_0367 or MetaCyc_GCFA_384_MONOMER

26. O-phospho-L-homoserine phosphate-lyase (adding water;L-threonine-forming), EC 4.2.3.1, 4.2.99.2
   O-phosphonato-L-homoserine(2-) + H2O ⇌ L-threonine zwitterion + phosphate  (intracellular)
   Genes: Deipr_1379 or MetaCyc_GCFA_1411_MONOMER

27. 3-Phosphoserine:2-oxoglutarate aminotransferase, EC 2.6.1.52
   2-oxoglutarate + O-phospho-L-serine ⇌ 3-phospho-hydroxypyruvate + L-glutamate  (intracellular)
   Genes: Deipr_2556 or MetaCyc_GCFA_2613_MONOMER

28. aminoacetone:oxygen oxidoreductase(deaminating), EC 1.4.3.21, 1.4.3.4
   NH4(+) + hydrogen peroxide + methylglyoxal ⇌ ammonioacetone + H2O + dioxygen  (intracellular)
   Genes: Deipr_2240